One subsystem of Mus musculus (SchroederLabWSU/ecMMU1868-TPS), a genome-scale metabolic model of Mus musculus: 409 reactions and 121 genes (part 1 of 3).

reaction | equation | compartment | EC | gene rule | PMID
Catalase A  peroxisomal | 2 Hydrogen Peroxide [peroxisome] + 0.00030617 prot_P24270 [cytoplasm] → 2 H2O [peroxisome] + Oxygen [peroxisome] | several | 1.11.1.21, 1.11.1.6 | Cat | -
Decaprenyl synthase | Farnesyl Diphosphate + 7 Isopentenyl Diphosphate + 0.915963 prot_standard → All Trans Decaprenyl Diphosphate + 7 Diphosphate | cytoplasm | 2.5.1.91 | - | -
HCO3 equilibration reaction | CO2 + H2O + 8.6779e-06 prot_P16015 → H+ + Bicarbonate | cytoplasm | 4.2.1.1 | Ca3 | -
HCO3 equilibration reaction (reversible) | H+ + Bicarbonate + 8.6779e-06 prot_P16015 → CO2 + H2O | cytoplasm | 4.2.1.1 | Ca3 | -
HCO3 equilibration reaction (reversible) | H+ + Bicarbonate + 8.96779e-06 prot_B1ARR4 → CO2 + H2O | cytoplasm | 4.2.1.1 | Ca6 | -
HCO3 equilibration reaction (reversible) | H+ + Bicarbonate + 1.17299e-05 prot_A0A0R4J0W4 → CO2 + H2O | cytoplasm | 4.2.1.1 | Ca12 | -
HCO3 equilibration reaction (reversible) | H+ + Bicarbonate + 8.724e-06 prot_Q9D6N1 → CO2 + H2O | cytoplasm | 4.2.1.1 | Ca13 | -
HCO3 equilibration reaction (reversible) | H+ + Bicarbonate + 1.03703e-05 prot_Q3U3I1 → CO2 + H2O | cytoplasm | 4.2.1.1 | Ca4 | -
HCO3 equilibration reaction (reversible) | H+ + Bicarbonate + 6.98138e-06 prot_G3XA26 → CO2 + H2O | cytoplasm | 4.2.1.1 | Ca7 | -
HCO3 equilibration reaction (reversible) | H+ + Bicarbonate + 0.160883 prot_D3Z4J8 → CO2 + H2O | cytoplasm | 4.2.1.1 | Ca14 | -
HCO3 equilibration reaction (reversible) | H+ + Bicarbonate + 2.91726e-06 prot_D3YYQ4 → CO2 + H2O | cytoplasm | 4.2.1.1 | Ca1 | -
HCO3 equilibration reaction (reversible) | H+ + Bicarbonate + 1.07923e-05 prot_A1ECK8 → CO2 + H2O | cytoplasm | 4.2.1.1 | Ca9 | -
HCO3 equilibration reaction (reversible) | H+ + Bicarbonate + 3.79551e-06 prot_A0A0A6YX78 → CO2 + H2O | cytoplasm | 4.2.1.1 | Ca2 | -
HCO3 equilibration reaction | CO2 + H2O + 8.96779e-06 prot_B1ARR4 → H+ + Bicarbonate | cytoplasm | 4.2.1.1 | Ca6 | -
HCO3 equilibration reaction | CO2 + H2O + 1.17299e-05 prot_A0A0R4J0W4 → H+ + Bicarbonate | cytoplasm | 4.2.1.1 | Ca12 | -
HCO3 equilibration reaction | CO2 + H2O + 8.724e-06 prot_Q9D6N1 → H+ + Bicarbonate | cytoplasm | 4.2.1.1 | Ca13 | -
HCO3 equilibration reaction | CO2 + H2O + 1.03703e-05 prot_Q3U3I1 → H+ + Bicarbonate | cytoplasm | 4.2.1.1 | Ca4 | -
HCO3 equilibration reaction | CO2 + H2O + 6.98138e-06 prot_G3XA26 → H+ + Bicarbonate | cytoplasm | 4.2.1.1 | Ca7 | -
HCO3 equilibration reaction | CO2 + H2O + 0.116038 prot_D3Z4J8 → H+ + Bicarbonate | cytoplasm | 4.2.1.1 | Ca14 | -
HCO3 equilibration reaction | CO2 + H2O + 2.91726e-06 prot_D3YYQ4 → H+ + Bicarbonate | cytoplasm | 4.2.1.1 | Ca1 | -
HCO3 equilibration reaction | CO2 + H2O + 1.07923e-05 prot_A1ECK8 → H+ + Bicarbonate | cytoplasm | 4.2.1.1 | Ca9 | -
HCO3 equilibration reaction | CO2 + H2O + 3.79551e-06 prot_A0A0A6YX78 → H+ + Bicarbonate | cytoplasm | 4.2.1.1 | Ca2 | -
HCO3 equilibration reaction, extracellular | CO2 [extracellular] + H2O [extracellular] + 1.17299e-05 prot_A0A0R4J0W4 [cytoplasm] → H+ [extracellular] + Bicarbonate [extracellular] | several | 4.2.1.1 | Ca12 | -
HCO3 equilibration reaction, extracellular (reversible) | H+ [extracellular] + Bicarbonate [extracellular] + 1.17299e-05 prot_A0A0R4J0W4 [cytoplasm] → CO2 [extracellular] + H2O [extracellular] | several | 4.2.1.1 | Ca12 | -
HCO3 equilibration reaction, extracellular (reversible) | H+ [extracellular] + Bicarbonate [extracellular] + 8.724e-06 prot_Q9D6N1 [cytoplasm] → CO2 [extracellular] + H2O [extracellular] | several | 4.2.1.1 | Ca13 | -
HCO3 equilibration reaction, extracellular (reversible) | H+ [extracellular] + Bicarbonate [extracellular] + 3.79551e-06 prot_A0A0A6YX78 [cytoplasm] → CO2 [extracellular] + H2O [extracellular] | several | 4.2.1.1 | Ca2 | -
HCO3 equilibration reaction, extracellular (reversible) | H+ [extracellular] + Bicarbonate [extracellular] + 1.07923e-05 prot_A1ECK8 [cytoplasm] → CO2 [extracellular] + H2O [extracellular] | several | 4.2.1.1 | Ca9 | -
HCO3 equilibration reaction, extracellular (reversible) | H+ [extracellular] + Bicarbonate [extracellular] + 0.160883 prot_D3Z4J8 [cytoplasm] → CO2 [extracellular] + H2O [extracellular] | several | 4.2.1.1 | Ca14 | -
HCO3 equilibration reaction, extracellular (reversible) | H+ [extracellular] + Bicarbonate [extracellular] + 8.96779e-06 prot_B1ARR4 [cytoplasm] → CO2 [extracellular] + H2O [extracellular] | several | 4.2.1.1 | Ca6 | -
HCO3 equilibration reaction, extracellular (reversible) | H+ [extracellular] + Bicarbonate [extracellular] + 2.91726e-06 prot_D3YYQ4 [cytoplasm] → CO2 [extracellular] + H2O [extracellular] | several | 4.2.1.1 | Ca1 | -
HCO3 equilibration reaction, extracellular (reversible) | H+ [extracellular] + Bicarbonate [extracellular] + 1.03703e-05 prot_Q3U3I1 [cytoplasm] → CO2 [extracellular] + H2O [extracellular] | several | 4.2.1.1 | Ca4 | -
HCO3 equilibration reaction, extracellular (reversible) | H+ [extracellular] + Bicarbonate [extracellular] + 6.98138e-06 prot_G3XA26 [cytoplasm] → CO2 [extracellular] + H2O [extracellular] | several | 4.2.1.1 | Ca7 | -
HCO3 equilibration reaction, extracellular (reversible) | H+ [extracellular] + Bicarbonate [extracellular] + 2.39364 prot_P28651 [cytoplasm] → CO2 [extracellular] + H2O [extracellular] | several | 4.2.1.1 | Ca8 | -
HCO3 equilibration reaction, extracellular | CO2 [extracellular] + H2O [extracellular] + 8.724e-06 prot_Q9D6N1 [cytoplasm] → H+ [extracellular] + Bicarbonate [extracellular] | several | 4.2.1.1 | Ca13 | -
HCO3 equilibration reaction, extracellular | CO2 [extracellular] + H2O [extracellular] + 3.79551e-06 prot_A0A0A6YX78 [cytoplasm] → H+ [extracellular] + Bicarbonate [extracellular] | several | 4.2.1.1 | Ca2 | -
HCO3 equilibration reaction, extracellular | CO2 [extracellular] + H2O [extracellular] + 1.07923e-05 prot_A1ECK8 [cytoplasm] → H+ [extracellular] + Bicarbonate [extracellular] | several | 4.2.1.1 | Ca9 | -
HCO3 equilibration reaction, extracellular | CO2 [extracellular] + H2O [extracellular] + 0.116038 prot_D3Z4J8 [cytoplasm] → H+ [extracellular] + Bicarbonate [extracellular] | several | 4.2.1.1 | Ca14 | -
HCO3 equilibration reaction, extracellular | CO2 [extracellular] + H2O [extracellular] + 8.96779e-06 prot_B1ARR4 [cytoplasm] → H+ [extracellular] + Bicarbonate [extracellular] | several | 4.2.1.1 | Ca6 | -
HCO3 equilibration reaction, extracellular | CO2 [extracellular] + H2O [extracellular] + 2.91726e-06 prot_D3YYQ4 [cytoplasm] → H+ [extracellular] + Bicarbonate [extracellular] | several | 4.2.1.1 | Ca1 | -
HCO3 equilibration reaction, extracellular | CO2 [extracellular] + H2O [extracellular] + 1.03703e-05 prot_Q3U3I1 [cytoplasm] → H+ [extracellular] + Bicarbonate [extracellular] | several | 4.2.1.1 | Ca4 | -
HCO3 equilibration reaction, extracellular | CO2 [extracellular] + H2O [extracellular] + 6.98138e-06 prot_G3XA26 [cytoplasm] → H+ [extracellular] + Bicarbonate [extracellular] | several | 4.2.1.1 | Ca7 | -
HCO3 equilibration reaction, extracellular | CO2 [extracellular] + H2O [extracellular] + 0.444712 prot_P28651 [cytoplasm] → H+ [extracellular] + Bicarbonate [extracellular] | several | 4.2.1.1 | Ca8 | -
HCO3 equilibration reaction | CO2 [mitochondrion] + H2O [mitochondrion] + 1.00686e-05 prot_P23589 [cytoplasm] → H+ [mitochondrion] + Bicarbonate [mitochondrion] | several | 4.2.1.1 | Ca5a | -
HCO3 equilibration reaction | CO2 [mitochondrion] + H2O [mitochondrion] + 1.08224e-05 prot_Q9QZA0 [cytoplasm] → H+ [mitochondrion] + Bicarbonate [mitochondrion] | several | 4.2.1.1 | Ca5b | -
HMR 5409 | Carbonic Acid [extracellular] + 0.915963 prot_standard [cytoplasm] → H+ [extracellular] + Bicarbonate [extracellular] | several | - | - | -
Carboxylesterase | Cocaine + H2O + 0.0774964 prot_Q6AW46 → Benzoate + Ecgoninium Methyl Ester + H+ | cytoplasm | - | Ces5a | -
Carboxylesterase | Cocaine + H2O + 0.0474307 prot_G3UYS7 → Benzoate + Ecgoninium Methyl Ester + H+ | cytoplasm | - | Ces3b | -
Carboxylesterase | Cocaine + H2O + 0.076471 prot_Q63880 → Benzoate + Ecgoninium Methyl Ester + H+ | cytoplasm | - | Ces3a | -
Carboxylesterase | Cocaine + H2O + 0.00750454 prot_F6Z9B9 → Benzoate + Ecgoninium Methyl Ester + H+ | cytoplasm | - | Ces2h | -
Carboxylesterase | Cocaine + H2O + 0.0746232 prot_Q8VCT4 → Benzoate + Ecgoninium Methyl Ester + H+ | cytoplasm | - | Ces1d | -
HMR 9561 | Retinyl Palmitate [extracellular] + H2O [extracellular] + 9.23823 prot_Q9CQC2 [cytoplasm] → H+ [extracellular] + Hexadecanoate (N-C16:0) [extracellular] + Retinol [extracellular] | several | - | Clps | -
Oxaloacetate decarboxylase | H+ + Oxaloacetate + 0.915963 prot_standard → CO2 + Pyruvate | cytoplasm | 1.1.1.38, 1.1.1.40, 4.1.1.3 | - | -
P-Cresol Sulfate Formation from P-Cresol | 3'-Phosphoadenylyl Sulfate + P-Cresol + 27.6475 prot_D3Z2P8 → Adenosine 3,5-Bismonophosphate + P-Cresol Sulfate | cytoplasm | - | Sult1a1 | -
Inorganic triphosphatase | H2O + Triphosphate + 0.915963 prot_standard → H+ + Orthophosphate + Diphosphate | cytoplasm | 3.6.1.25 | - | -
Inorganic diphosphatase, endoplasmic reticulum | H2O [endoplasmic_reticulum] + Diphosphate [endoplasmic_reticulum] + 0.0160607 prot_P35576 [cytoplasm] → H+ [endoplasmic_reticulum] + 2 Orthophosphate [endoplasmic_reticulum] | several | 3.6.1.1 | G6pc1 | -
Inorganic diphosphatase, endoplasmic reticulum | H2O [endoplasmic_reticulum] + Diphosphate [endoplasmic_reticulum] + 0.0153897 prot_Q6NSQ9 [cytoplasm] → H+ [endoplasmic_reticulum] + 2 Orthophosphate [endoplasmic_reticulum] | several | 3.6.1.1 | G6pc3 | -
Inorganic diphosphatase, endoplasmic reticulum | H2O [endoplasmic_reticulum] + Diphosphate [endoplasmic_reticulum] + 0.0161433 prot_Q9Z186 [cytoplasm] → H+ [endoplasmic_reticulum] + 2 Orthophosphate [endoplasmic_reticulum] | several | 3.6.1.1 | G6pc2 | -
Inorganic diphosphatase, nuclear | H2O [nucleus] + Diphosphate [nucleus] + 0.915963 prot_standard [cytoplasm] → H+ [nucleus] + 2 Orthophosphate [nucleus] | several | 3.6.1.1 | - | -
Peroxidase (multiple substrates) | Hydrogen Peroxide [lysosome] + Methanol [lysosome] + 25.4038 prot_A0A0A0MQL9 [cytoplasm] → Formaldehyde [lysosome] + 2 H2O [lysosome] | several | 1.11.1.21, 1.11.1.6, 1.11.1.7 | Mpo | -
galactan galactohydrolase | Galactan monomer 1, n-2 [extracellular] + H2O [extracellular] + 2031.14 prot_Q3TAW7 [cytoplasm] → D-Galactose [extracellular] + Galactan monomer 2, n-2 [extracellular] | several | 3.2.1.23 | Glb1 | -
Galactosylglycerol galactohydrolase Galactose metabolism EC:3.2.1.22 EC:3.2.1.23 (reversible) | D-Galactose [extracellular] + Glycerol [extracellular] + 0.00767555 prot_A2BDV6 [cytoplasm] → Galactosylglycerol [extracellular] + H2O [extracellular] | several | 3.2.1.22 | Gla | -
Galactosylglycerol galactohydrolase Galactose metabolism EC:3.2.1.22 EC:3.2.1.23 | Galactosylglycerol [extracellular] + H2O [extracellular] + 0.00593589 prot_A2BDV6 [cytoplasm] → D-Galactose [extracellular] + Glycerol [extracellular] | several | 3.2.1.22 | Gla | -
Peroxidase | 2 Cyanosulfurous Acid Anion [extracellular] + 3 Hydrogen Peroxide [extracellular] + 0.483185 prot_A7M7R7 [cytoplasm] → 2 Cyanate [extracellular] + 2 H2O [extracellular] + 6 H+ [extracellular] + 2 Sulfite [extracellular] | several | - | Lpo | -
R group phosphotase 1 | 0.0001 Total fatty acid + ATP + CoA + 0.915963 prot_standard → R Total Coenzyme A + AMP + Diphosphate | cytoplasm | - | - | -
R group phosphotase 2 | R Total 2 Position + ATP + CoA + 0.915963 prot_standard → R Total 2 Coenzyme A + AMP + Diphosphate | cytoplasm | - | - | -
R group phosphotase 3 | R Total 3 Position + ATP + CoA + 0.915963 prot_standard → R Total 3 Coenzyme A + AMP + Diphosphate | cytoplasm | - | - | -
Thioredoxin (ubiquinone 10) reductase (NADPH) | H+ + NADPH + 0.812397 prot_A0A1W2P6U1 + Ubiquinone-10 → NADP+ + Ubiquinol-10 | cytoplasm | - | Txnrd1 | -
Thioredoxin (ubiquinone 10) reductase (NADH) | H+ + NADH + 44.7517 prot_A0A1W2P6U1 + Ubiquinone-10 → NAD+ + Ubiquinol-10 | cytoplasm | - | Txnrd1 | -
Fe(II):oxygen oxidoreductase Porphyrin and chlorophyll metabolism EC:1.16.3.1 | 4 Iron (Fe2+) [extracellular] + 4 H+ [extracellular] + Oxygen [extracellular] + 3.28493 prot_G3UXD2 [cytoplasm] → 4 Iron (Fe3+) [extracellular] + 2 H2O [extracellular] | several | 1.16.3.1 | Cp | -
Fe(II):oxygen oxidoreductase Porphyrin and chlorophyll metabolism EC:1.16.3.1 | 4 Iron (Fe2+) [extracellular] + 4 H+ [extracellular] + Oxygen [extracellular] + 9.90044 prot_A0A1B0GR60 [cytoplasm] + 7.44114 prot_A0A494B9D4 [cytoplasm] + 3.28493 prot_G3UXD2 [cytoplasm] → 4 Iron (Fe3+) [extracellular] + 2 H2O [extracellular] | several | 1.16.3.1 | Ftl1 and Fth1 and Cp | -
Fe(II):oxygen oxidoreductase Porphyrin and chlorophyll metabolism EC:1.16.3.1 | 4 Iron (Fe2+) [extracellular] + 4 H+ [extracellular] + Oxygen [extracellular] + 14.9384 prot_Q9D5H4 [cytoplasm] → 4 Iron (Fe3+) [extracellular] + 2 H2O [extracellular] | several | 1.16.3.1 | Ftmt | -
Acetate:CoA ligase (AMP-forming) Pyruvate metabolism EC:6.2.1.1 | Acetate + ATP + H+ + 0.00233082 prot_Q8C141 → Acetyl Adenylate + Diphosphate | cytoplasm | 6.2.1.1 | Acss2 | -
Acetyl adenylate:CoA ligase (AMP-forming) Pyruvate metabolism EC:6.2.1.1 | Acetyl Adenylate + CoA + 0.628867 prot_Q8C141 → Acetyl Coenzyme A + AMP + H+ | cytoplasm | 6.2.1.1 | Acss2 | -
Acetyl adenylate:CoA ligase (AMP-forming) Pyruvate metabolism EC:6.2.1.1 | Acetyl Adenylate + CoA + 0.595205 prot_Q3TZ45 → Acetyl Coenzyme A + AMP + H+ | cytoplasm | 6.2.1.1 | Acss1 | -
Acetate:CoA ligase (AMP-forming) Pyruvate metabolism EC:6.2.1.1 | Acetate + ATP + H+ + 0.00220606 prot_Q3TZ45 → Acetyl Adenylate + Diphosphate | cytoplasm | 6.2.1.1 | Acss1 | -
Glycerol:NADP+ oxidoreductase Glycerolipid metabolism EC:1.1.1.72 EC:1.1.1.2 | Glycerol [mitochondrion] + NADP+ [mitochondrion] + 0.0694095 prot_P45376 [cytoplasm] → D-Glyceraldehyde [mitochondrion] + H+ [mitochondrion] + NADPH [mitochondrion] | several | 1.1.1.2, 1.1.1.21, 1.1.1.372, 1.1.1.72 | Akr1b1 | -
D-Glyceraldehyde:NAD+ oxidoreductase Glycerolipid metabolism EC:1.2.1.3 | D-Glyceraldehyde [mitochondrion] + H2O [mitochondrion] + NAD+ [mitochondrion] + 3.85825 prot_B1ATI0 [cytoplasm] → D-Glycerate [mitochondrion] + 2 H+ [mitochondrion] + NADH [mitochondrion] | several | 1.2.1.3 | Aldh3a2 | -
ATP:(R)-glycerate 3-phosphotransferase Glycine, serine and threonine metabolism EC:2.7.1.31 | ATP [mitochondrion] + D-Glycerate [mitochondrion] + 0.0439167 prot_A0A0R4J1H2 [cytoplasm] → 3-Phospho-D-Glycerate [mitochondrion] + ADP [mitochondrion] + H+ [mitochondrion] | several | 2.7.1.31 | Glyctk | -
D-Glyceraldehyde:NAD+ oxidoreductase Glycerolipid metabolism EC:1.2.1.3 | D-Glyceraldehyde [mitochondrion] + H2O [mitochondrion] + NAD+ [mitochondrion] + 0.192043 prot_A0A0G2JF60 [cytoplasm] → D-Glycerate [mitochondrion] + 2 H+ [mitochondrion] + NADH [mitochondrion] | several | 1.2.1.3 | Aldh2 | -
D-Glyceraldehyde:NAD+ oxidoreductase Glycerolipid metabolism EC:1.2.1.3 | D-Glyceraldehyde [mitochondrion] + H2O [mitochondrion] + NAD+ [mitochondrion] + 0.236844 prot_Q9CZS1 [cytoplasm] → D-Glycerate [mitochondrion] + 2 H+ [mitochondrion] + NADH [mitochondrion] | several | 1.2.1.3 | Aldh1b1 | -
D-Glyceraldehyde:NAD+ oxidoreductase Glycerolipid metabolism EC:1.2.1.3 | D-Glyceraldehyde [mitochondrion] + H2O [mitochondrion] + NAD+ [mitochondrion] + 0.2203 prot_A7VL18 [cytoplasm] → D-Glycerate [mitochondrion] + 2 H+ [mitochondrion] + NADH [mitochondrion] | several | 1.2.1.3 | Aldh9a1 | -
D-Glyceraldehyde:NAD+ oxidoreductase Glycerolipid metabolism EC:1.2.1.3 | D-Glyceraldehyde [mitochondrion] + H2O [mitochondrion] + NAD+ [mitochondrion] + 0.0135648 prot_E9Q1G1 [cytoplasm] → D-Glycerate [mitochondrion] + 2 H+ [mitochondrion] + NADH [mitochondrion] | several | 1.2.1.3 | Aldh7a1 | -
Glycerol:NADP+ oxidoreductase Glycerolipid metabolism EC:1.1.1.72 EC:1.1.1.2 | Glycerol [mitochondrion] + NADP+ [mitochondrion] + 16.619 prot_Q3UJW9 [cytoplasm] → D-Glyceraldehyde [mitochondrion] + H+ [mitochondrion] + NADPH [mitochondrion] | several | 1.1.1.2, 1.1.1.21, 1.1.1.372, 1.1.1.72 | Akr1a1 | -
Propanoate:CoA ligase (AMP-forming) Propanoate metabolism EC:6.2.1.1 EC:6.2.1.17 | ATP + H+ + Propionate + 0.447072 prot_Q14DH7 → Propinol Adenylate + Diphosphate | cytoplasm | - | Acss3 | -
Propinol Adenylate:Coa Ligase (AMP-Forming) Ec:6.2.1.17 Ec:6.2.1.1 | Propinol Adenylate + CoA + 0.594129 prot_Q14DH7 → AMP + H+ + Propanoyl Coenzyme A | cytoplasm | - | Acss3 | -
Propinol Adenylate:Coa Ligase (AMP-Forming) Ec:6.2.1.17 Ec:6.2.1.1 | Propinol Adenylate + CoA + 0.628867 prot_Q8C141 → AMP + H+ + Propanoyl Coenzyme A | cytoplasm | - | Acss2 | -
Propinol Adenylate:Coa Ligase (AMP-Forming) Ec:6.2.1.17 Ec:6.2.1.1 | Propinol Adenylate + CoA + 0.595205 prot_Q3TZ45 → AMP + H+ + Propanoyl Coenzyme A | cytoplasm | - | Acss1 | -
Propanoate:CoA ligase (AMP-forming) Propanoate metabolism EC:6.2.1.1 EC:6.2.1.17 | ATP + H+ + Propionate + 0.473212 prot_Q8C141 → Propinol Adenylate + Diphosphate | cytoplasm | - | Acss2 | -
Propanoate:CoA ligase (AMP-forming) Propanoate metabolism EC:6.2.1.1 EC:6.2.1.17 | ATP + H+ + Propionate + 0.447882 prot_Q3TZ45 → Propinol Adenylate + Diphosphate | cytoplasm | - | Acss1 | -
Propanoate:CoA ligase (AMP-forming) Propanoate metabolism EC:6.2.1.1 EC:6.2.1.17 | ATP [mitochondrion] + H+ [mitochondrion] + Propionate [mitochondrion] + 0.447072 prot_Q14DH7 [cytoplasm] → Propinol Adenylate [mitochondrion] + Diphosphate [mitochondrion] | several | - | Acss3 | -
Propinol Adenylate:Coa Ligase (AMP-Forming) | Propinol Adenylate [mitochondrion] + CoA [mitochondrion] + 0.594129 prot_Q14DH7 [cytoplasm] → AMP [mitochondrion] + H+ [mitochondrion] + Propanoyl Coenzyme A [mitochondrion] | several | - | Acss3 | -
Propinol Adenylate:Coa Ligase (AMP-Forming) | Propinol Adenylate [mitochondrion] + CoA [mitochondrion] + 0.628867 prot_Q8C141 [cytoplasm] → AMP [mitochondrion] + H+ [mitochondrion] + Propanoyl Coenzyme A [mitochondrion] | several | - | Acss2 | -
Propinol Adenylate:Coa Ligase (AMP-Forming) | Propinol Adenylate [mitochondrion] + CoA [mitochondrion] + 0.595205 prot_Q3TZ45 [cytoplasm] → AMP [mitochondrion] + H+ [mitochondrion] + Propanoyl Coenzyme A [mitochondrion] | several | - | Acss1 | -
Propanoate:CoA ligase (AMP-forming) Propanoate metabolism EC:6.2.1.1 EC:6.2.1.17 | ATP [mitochondrion] + H+ [mitochondrion] + Propionate [mitochondrion] + 0.473212 prot_Q8C141 [cytoplasm] → Propinol Adenylate [mitochondrion] + Diphosphate [mitochondrion] | several | - | Acss2 | -
Propanoate:CoA ligase (AMP-forming) Propanoate metabolism EC:6.2.1.1 EC:6.2.1.17 | ATP [mitochondrion] + H+ [mitochondrion] + Propionate [mitochondrion] + 0.447882 prot_Q3TZ45 [cytoplasm] → Propinol Adenylate [mitochondrion] + Diphosphate [mitochondrion] | several | - | Acss1 | -
Lactose 6-phosphate galactohydrolase Galactose metabolism EC:3.2.1.23 | Lactose-6P [extracellular] + H2O [extracellular] + 2031.14 prot_Q3TAW7 [cytoplasm] → Lactose [extracellular] + Orthophosphate [extracellular] | several | - | Glb1 | -
Pyruvate:[dihydrolipoyllysine-residue acetyltransferase]-lipoyllysine 2-oxidoreductase (decarboxylating, acceptor-acetylating) EC:1.2.4.1 | H+ [mitochondrion] + Lipoamide [mitochondrion] + 0.343602 prot_P35486 [cytoplasm] + 0.309466 prot_Q9D051 [cytoplasm] + Pyruvate [mitochondrion] → S-Acetyldihydrolipoamide [mitochondrion] + CO2 [mitochondrion] | several | 1.2.4.1 | Pdha1 and Pdhb | -
Acetyl-CoA:enzyme N6-(dihydrolipoyl)lysine S-acetyltransferase Glycolysis / Gluconeogenesis / Alanine and aspartate metabolism / Pyruvate metabolism EC:2.3.1.12 | S-Acetyldihydrolipoamide [mitochondrion] + CoA [mitochondrion] + 7.86366 prot_Q8BMF4 [cytoplasm] → Acetyl Coenzyme A [mitochondrion] + Dihydrolipoamide [mitochondrion] | several | 2.3.1.12, 2.3.1.168 | Dlat | -
Pyruvate:[dihydrolipoyllysine-residue acetyltransferase]-lipoyllysine 2-oxidoreductase (decarboxylating, acceptor-acetylating) EC:1.2.4.1 | H+ [mitochondrion] + Lipoamide [mitochondrion] + 0.17252 prot_P35487 [cytoplasm] + Pyruvate [mitochondrion] → S-Acetyldihydrolipoamide [mitochondrion] + CO2 [mitochondrion] | several | 1.2.4.1 | Pdha2 | -
3-methyl-2-oxobutanoate:[dihydrolipoyllysine-residue (2-methylpropanoyl)transferase] lipoyllysine 2-oxidoreductase (decarboxylating, acceptor-2-methylpropanoylating) EC:1.2.4.4 | 3-Methyl-2-Oxobutanoate [mitochondrion] + H+ [mitochondrion] + Lipoamide [mitochondrion] + 0.3263 prot_A0A0U1RPK5 [cytoplasm] + 0.442553 prot_D3Z7E7 [cytoplasm] + 1.26714 prot_Q6P3A8 [cytoplasm] → S-(2-Methylpropanoyl)-Dihydrolipoamide [mitochondrion] + CO2 [mitochondrion] | several | 1.2.4.4 | Bckdha and Bckdhb and Tmem91 | -
4-methyl-2-oxopentanoate:[dihydrolipoyllysine-residue (2-methylpropanoyl)transferase] lipoyllysine 2-oxidoreductase (decarboxylating, acceptor-2-methylpropanoylating) EC:1.2.4.4 | 4-Methyl-2-Oxopentanoate [mitochondrion] + H+ [mitochondrion] + Lipoamide [mitochondrion] + 0.3263 prot_A0A0U1RPK5 [cytoplasm] + 0.442553 prot_D3Z7E7 [cytoplasm] + 1.26714 prot_Q6P3A8 [cytoplasm] → S-(3-Methylbutanoyl)-Dihydrolipoamide [mitochondrion] + CO2 [mitochondrion] | several | 1.2.4.4 | Bckdha and Bckdhb and Tmem91 | -
3-methylbutanoyl-CoA:enzyme N6-(dihydrolipoyl)lysine S-(3-methylbutanoyl)transferase Valine, leucine and isoleucine degradation EC:2.3.1.168 | S-(3-Methylbutanoyl)-Dihydrolipoamide [mitochondrion] + CoA [mitochondrion] + 4.31559 prot_Q7TND9 [cytoplasm] → Dihydrolipoamide [mitochondrion] + Isovaleryl Coenzyme A [mitochondrion] | several | 2.3.1.168 | Dbt | -
Isomaltose 6-Alpha-D-Glucanohydrolase | H2O [extracellular] + Isomaltose, Brachiose [extracellular] + 1.64508 prot_P31240 [cytoplasm] → 2 D-Glucose [extracellular] | several | - | Sis | - Closed in the default model.
2-Oxoadipate:lipoamde 2-oxidoreductase(decarboxylating and acceptor-succinylating) Lysine degradation EC:1.2.4.2 | 2-Oxoadipate [mitochondrion] + H+ [mitochondrion] + Lipoamide [mitochondrion] + 23.6167 prot_Q60597 [cytoplasm] → S-Glutaryldihydrolipoamide [mitochondrion] + CO2 [mitochondrion] | several | 1.2.4.2 | Ogdh | -
Glutaryl-CoA:dihydrolipoamide S-succinyltransferase Lysine degradation EC:2.3.1.61 | S-Glutaryldihydrolipoamide [mitochondrion] + CoA [mitochondrion] + 4.64507 prot_A0A1Y7VN44 [cytoplasm] → Dihydrolipoamide [mitochondrion] + Glutaryl Coenzyme A [mitochondrion] | several | 2.3.1.61 | Dlst | -
Phenylacetaldehyde:NAD+ oxidoreductase Phenylalanine metabolism / Styrene degradation EC:1.2.1.5 EC:1.2.1.39 | H2O [mitochondrion] + NAD+ [mitochondrion] + Phenylacetaldehyde [mitochondrion] + 0.394003 prot_Q3TX25 [cytoplasm] → 2 H+ [mitochondrion] + NADH [mitochondrion] + Phenylacetate [mitochondrion] | several | 1.2.1.39, 1.2.1.5 | Aldh3b1 | -
Phenylacetaldehyde:NAD+ oxidoreductase Phenylalanine metabolism / Styrene degradation EC:1.2.1.5 EC:1.2.1.39 | H2O [mitochondrion] + NAD+ [mitochondrion] + Phenylacetaldehyde [mitochondrion] + 0.306871 prot_B7ZN13 [cytoplasm] → 2 H+ [mitochondrion] + NADH [mitochondrion] + Phenylacetate [mitochondrion] | several | 1.2.1.39, 1.2.1.5 | Aldh3a1 | -
Phenylacetaldehyde:NAD+ oxidoreductase Phenylalanine metabolism / Styrene degradation EC:1.2.1.5 EC:1.2.1.39 | H2O [mitochondrion] + NAD+ [mitochondrion] + Phenylacetaldehyde [mitochondrion] + 0.21988 prot_A0A087WS45 [cytoplasm] → 2 H+ [mitochondrion] + NADH [mitochondrion] + Phenylacetate [mitochondrion] | several | 1.2.1.39, 1.2.1.5 | Aldh3b3 | -
Phenylacetaldehyde:NAD+ oxidoreductase Phenylalanine metabolism / Styrene degradation EC:1.2.1.5 EC:1.2.1.39 | H2O [mitochondrion] + NAD+ [mitochondrion] + Phenylacetaldehyde [mitochondrion] + 0.29435 prot_E9Q3E1 [cytoplasm] → 2 H+ [mitochondrion] + NADH [mitochondrion] + Phenylacetate [mitochondrion] | several | 1.2.1.39, 1.2.1.5 | Aldh3b2 | -
Phenylacetaldehyde:NAD+ oxidoreductase Phenylalanine metabolism / Styrene degradation EC:1.2.1.5 EC:1.2.1.39 | H2O [mitochondrion] + NAD+ [mitochondrion] + Phenylacetaldehyde [mitochondrion] + 3.24983 prot_Q3UIA4 [cytoplasm] → 2 H+ [mitochondrion] + NADH [mitochondrion] + Phenylacetate [mitochondrion] | several | 1.2.1.39, 1.2.1.5 | Aldh1a3 | -
Aldehyde:NADP+ oxidoreductase Phenylalanine metabolism EC:1.2.1.5 | H2O [mitochondrion] + NADP+ [mitochondrion] + Phenylacetaldehyde [mitochondrion] + 0.394003 prot_Q3TX25 [cytoplasm] → 2 H+ [mitochondrion] + NADPH [mitochondrion] + Phenylacetate [mitochondrion] | several | 1.2.1.19, 1.2.1.5 | Aldh3b1 | -
Aldehyde:NADP+ oxidoreductase Phenylalanine metabolism EC:1.2.1.5 | H2O [mitochondrion] + NADP+ [mitochondrion] + Phenylacetaldehyde [mitochondrion] + 0.306871 prot_B7ZN13 [cytoplasm] → 2 H+ [mitochondrion] + NADPH [mitochondrion] + Phenylacetate [mitochondrion] | several | 1.2.1.19, 1.2.1.5 | Aldh3a1 | -
Aldehyde:NADP+ oxidoreductase Phenylalanine metabolism EC:1.2.1.5 | H2O [mitochondrion] + NADP+ [mitochondrion] + Phenylacetaldehyde [mitochondrion] + 0.21988 prot_A0A087WS45 [cytoplasm] → 2 H+ [mitochondrion] + NADPH [mitochondrion] + Phenylacetate [mitochondrion] | several | 1.2.1.19, 1.2.1.5 | Aldh3b3 | -
Aldehyde:NADP+ oxidoreductase Phenylalanine metabolism EC:1.2.1.5 | H2O [mitochondrion] + NADP+ [mitochondrion] + Phenylacetaldehyde [mitochondrion] + 0.29435 prot_E9Q3E1 [cytoplasm] → 2 H+ [mitochondrion] + NADPH [mitochondrion] + Phenylacetate [mitochondrion] | several | 1.2.1.19, 1.2.1.5 | Aldh3b2 | -
Aldehyde:NADP+ oxidoreductase Phenylalanine metabolism EC:1.2.1.5 | H2O [mitochondrion] + NADP+ [mitochondrion] + Phenylacetaldehyde [mitochondrion] + 3.24983 prot_Q3UIA4 [cytoplasm] → 2 H+ [mitochondrion] + NADPH [mitochondrion] + Phenylacetate [mitochondrion] | several | 1.2.1.19, 1.2.1.5 | Aldh1a3 | -
(5-Glutamyl)-peptide:amino-acid 5-glutamyltransferase Cyanoamino acid metabolism EC:2.3.2.2 | L-3-Cyanoalanine [extracellular] + L-Glutamate [extracellular] + H+ [extracellular] + 0.00155933 prot_A0A087WNR3 [cytoplasm] → Gamma-Glutamyl-Beta-Cyanoalanine [extracellular] + H2O [extracellular] | several | 2.3.2.2 | Ggt5 | -
(5-Glutamyl)-peptide:amino-acid 5-glutamyltransferase Cyanoamino acid metabolism EC:2.3.2.2 | L-3-Cyanoalanine [extracellular] + L-Glutamate [extracellular] + H+ [extracellular] + 0.0893423 prot_D3YVX1 [cytoplasm] → Gamma-Glutamyl-Beta-Cyanoalanine [extracellular] + H2O [extracellular] | several | 2.3.2.2 | Ggt1 | -
(5-Glutamyl)-peptide:amino-acid 5-glutamyltransferase Cyanoamino acid metabolism EC:2.3.2.2 | L-3-Cyanoalanine [extracellular] + L-Glutamate [extracellular] + H+ [extracellular] + 1.41456 prot_A2AQN2 [cytoplasm] → Gamma-Glutamyl-Beta-Cyanoalanine [extracellular] + H2O [extracellular] | several | 2.3.2.2 | Ggt7 | -
(5-Glutamyl)-peptide:amino-acid 5-glutamyltransferase Cyanoamino acid metabolism EC:2.3.2.2 | L-3-Cyanoalanine [extracellular] + L-Glutamate [extracellular] + H+ [extracellular] + 0.270517 prot_A7DTG9 [cytoplasm] → Gamma-Glutamyl-Beta-Cyanoalanine [extracellular] + H2O [extracellular] | several | 2.3.2.2 | Ggt6 | -
(5-Glutamyl)-peptide:amino-acid 5-glutamyltransferase Cyanoamino acid metabolism EC:2.3.2.2 | L-3-Cyanoalanine [extracellular] + L-Glutamate [extracellular] + H+ [extracellular] + 0.00155933 prot_A0A087WNR3 [cytoplasm] → Gamma-Glutamyl-Beta-Cyanoalanine [extracellular] + H2O [extracellular] | several | 2.3.2.2 | Ggt5 | -
(5-Glutamyl)-peptide:amino-acid 5-glutamyltransferase Cyanoamino acid metabolism EC:2.3.2.2 | L-3-Cyanoalanine [extracellular] + L-Glutamate [extracellular] + H+ [extracellular] + 0.0893423 prot_D3YVX1 [cytoplasm] → Gamma-Glutamyl-Beta-Cyanoalanine [extracellular] + H2O [extracellular] | several | 2.3.2.2 | Ggt1 | -
(5-Glutamyl)-peptide:amino-acid 5-glutamyltransferase Cyanoamino acid metabolism EC:2.3.2.2 | L-3-Cyanoalanine [extracellular] + L-Glutamate [extracellular] + H+ [extracellular] + 1.41456 prot_A2AQN2 [cytoplasm] → Gamma-Glutamyl-Beta-Cyanoalanine [extracellular] + H2O [extracellular] | several | 2.3.2.2 | Ggt7 | -
(5-Glutamyl)-peptide:amino-acid 5-glutamyltransferase Cyanoamino acid metabolism EC:2.3.2.2 | L-3-Cyanoalanine [extracellular] + L-Glutamate [extracellular] + H+ [extracellular] + 0.0649357 prot_A7DTG9 [cytoplasm] + 0.0893423 prot_D3YVX1 [cytoplasm] → Gamma-Glutamyl-Beta-Cyanoalanine [extracellular] + H2O [extracellular] | several | 2.3.2.2 | Ggt6 and Ggt1 | -
(5-Glutamyl)-Peptide:Amino-Acid 5-Glutamyltransferase Cyanoamino Acid Metabolism | L-3-Cyanoalanine [extracellular] + L-Glutamate [extracellular] + 2 H+ [extracellular] + 0.00155933 prot_A0A087WNR3 [cytoplasm] → Gamma-Glutamyl-3-Aminopropiononitrile [extracellular] + CO2 [extracellular] + H2O [extracellular] | several | - | Ggt5 | -
(5-Glutamyl)-Peptide:Amino-Acid 5-Glutamyltransferase Cyanoamino Acid Metabolism | L-3-Cyanoalanine [extracellular] + L-Glutamate [extracellular] + 2 H+ [extracellular] + 0.0893423 prot_D3YVX1 [cytoplasm] → Gamma-Glutamyl-3-Aminopropiononitrile [extracellular] + CO2 [extracellular] + H2O [extracellular] | several | - | Ggt1 | -
(5-Glutamyl)-Peptide:Amino-Acid 5-Glutamyltransferase Cyanoamino Acid Metabolism | L-3-Cyanoalanine [extracellular] + L-Glutamate [extracellular] + 2 H+ [extracellular] + 1.41456 prot_A2AQN2 [cytoplasm] → Gamma-Glutamyl-3-Aminopropiononitrile [extracellular] + CO2 [extracellular] + H2O [extracellular] | several | - | Ggt7 | -
(5-Glutamyl)-Peptide:Amino-Acid 5-Glutamyltransferase Cyanoamino Acid Metabolism | L-3-Cyanoalanine [extracellular] + L-Glutamate [extracellular] + 2 H+ [extracellular] + 0.270517 prot_A7DTG9 [cytoplasm] → Gamma-Glutamyl-3-Aminopropiononitrile [extracellular] + CO2 [extracellular] + H2O [extracellular] | several | - | Ggt6 | -
(5-Glutamyl)-Peptide:Amino-Acid 5-Glutamyltransferase Cyanoamino Acid Metabolism | L-3-Cyanoalanine [extracellular] + L-Glutamate [extracellular] + 2 H+ [extracellular] + 0.00155933 prot_A0A087WNR3 [cytoplasm] → Gamma-Glutamyl-3-Aminopropiononitrile [extracellular] + CO2 [extracellular] + H2O [extracellular] | several | - | Ggt5 | -
(5-Glutamyl)-Peptide:Amino-Acid 5-Glutamyltransferase Cyanoamino Acid Metabolism | L-3-Cyanoalanine [extracellular] + L-Glutamate [extracellular] + 2 H+ [extracellular] + 0.0893423 prot_D3YVX1 [cytoplasm] → Gamma-Glutamyl-3-Aminopropiononitrile [extracellular] + CO2 [extracellular] + H2O [extracellular] | several | - | Ggt1 | -
(5-Glutamyl)-Peptide:Amino-Acid 5-Glutamyltransferase Cyanoamino Acid Metabolism | L-3-Cyanoalanine [extracellular] + L-Glutamate [extracellular] + 2 H+ [extracellular] + 1.41456 prot_A2AQN2 [cytoplasm] → Gamma-Glutamyl-3-Aminopropiononitrile [extracellular] + CO2 [extracellular] + H2O [extracellular] | several | - | Ggt7 | -
(5-Glutamyl)-Peptide:Amino-Acid 5-Glutamyltransferase Cyanoamino Acid Metabolism | L-3-Cyanoalanine [extracellular] + L-Glutamate [extracellular] + 2 H+ [extracellular] + 0.0649357 prot_A7DTG9 [cytoplasm] + 0.0893423 prot_D3YVX1 [cytoplasm] → Gamma-Glutamyl-3-Aminopropiononitrile [extracellular] + CO2 [extracellular] + H2O [extracellular] | several | - | Ggt6 and Ggt1 | -
(S)-3-Methyl-2-oxopentanoate:[dihydrolipoyllysine-residue (2-methylpropanoyl)transferase] lipoyllysine 2-oxidoreductase (decarboxylating, acceptor-2-methylpropanoylating) EC:1.2.4.4 | 3-Methyl-2-Oxopentanoate [mitochondrion] + H+ [mitochondrion] + Lipoamide [mitochondrion] + 0.3263 prot_A0A0U1RPK5 [cytoplasm] + 0.442553 prot_D3Z7E7 [cytoplasm] + 1.26714 prot_Q6P3A8 [cytoplasm] → S-(2-Methylbutanoyl)-Dihydrolipoamide [mitochondrion] + CO2 [mitochondrion] | several | 1.2.4.4 | Bckdha and Bckdhb and Tmem91 | -
(S)-2-methylbutanoyl-CoA:enzyme N6-(dihydrolipoyl)lysine S-(2-methylbutanoyl)transferase Valine, leucine and isoleucine degradation EC:2.3.1.168 | S-(2-Methylbutanoyl)-Dihydrolipoamide [mitochondrion] + CoA [mitochondrion] + 4.31559 prot_Q7TND9 [cytoplasm] → 2-Methylbutanoyl Coenzyme A [mitochondrion] + Dihydrolipoamide [mitochondrion] | several | 2.3.1.168 | Dbt | -
(S)-3-Hydroxyhexadecanoyl Coenzyme A Hydro-Lyase | H2O [mitochondrion] + Trans-Hexadec-2-Enoyl Coenzyme A [mitochondrion] + 0.00154275 prot_Q8BH95 [cytoplasm] + 0.00405221 prot_Q8BMS1 [cytoplasm] + 0.00157104 prot_Q9R0Z4 [cytoplasm] → 3S-Hydroxyhexadecanoyl Coenzyme A [mitochondrion] | several | - | Hadha and Ehhadh and Echs1 | -
3-Ketolactose galactohydrolase Galactose metabolism EC:3.2.1.23 | 3-Ketolactose [extracellular] + H2O [extracellular] + 2031.14 prot_Q3TAW7 [cytoplasm] → 3-Keto-Beta-D-Galactose [extracellular] + D-Glucose [extracellular] | several | 3.2.1.23 | Glb1 | -
3-Hydroxy-2-Methylpropanoyl Coenzyme A Hydrolase | 3-Hydroxyisobutyryl Coenzyme A [mitochondrion] + H2O [mitochondrion] + 0.0361257 prot_E0CX19 [cytoplasm] → 3-Hydroxy-2-Methylpropanoate [mitochondrion] + CoA [mitochondrion] + H+ [mitochondrion] | several | - | Hibch | -

Subsystem: Miscellaneous